# Cardiolipin Biosynthesis CL(i-12:0/i-22:0/i-20:0/i-18:0) (SMP0054556, PW055464)

Organism: Homo sapiens
Category: Disease

## Steps
1. NADH + Dihydroxyacetone phosphate + Hydrogen Ion => NAD + Glycerol 3-phosphate; enzyme: Glycerol-3-phosphate dehydrogenase [NAD(+)], cytoplasmic (GPD1)
2. Isododecanoyl-CoA + Glycerol 3-phosphate => Coenzyme A + LPA(i-12:0/0:0); enzyme: Glycerol-3-phosphate acyltransferase 1, mitochondrial (GPAM)
3. LPA(i-12:0/0:0) + Isodocosanoyl-CoA => Coenzyme A + PA(i-12:0/i-22:0); enzyme: 1-acyl-sn-glycerol-3-phosphate acyltransferase epsilon (AGPAT5)
4. PA(i-12:0/i-22:0) + Cytidine triphosphate => CDP-DG(i-12:0/i-22:0) + Pyrophosphate; enzyme: Phosphatidate cytidylyltransferase 2 (CDS2); EC 2.7.7.41
5. CDP-DG(i-12:0/i-22:0) + Glycerol 3-phosphate => Cytidine monophosphate + PGP(i-12:0/i-22:0); enzyme: CDP-diacylglycerol--glycerol-3-phosphate 3-phosphatidyltransferase, mitochondrial (PGS1); EC 2.7.8.5
6. Water + PGP(i-12:0/i-22:0) => PG(i-12:0/i-22:0) + Phosphate; enzyme: Phosphatidylglycerophosphatase and protein-tyrosine phosphatase 1 (PTPMT1)
7. PG(i-12:0/i-22:0) + CDP-DG(i-20:0/i-18:0) => Cytidine monophosphate + CL(i-12:0/i-22:0/i-20:0/i-18:0); enzyme: Cardiolipin synthase (CRLS1)

## Linked pathways
Glycolysis via Dihydroxyacetone phosphate

## Proteins
Phosphatidate cytidylyltransferase 2 (CDS2, O95674); Cardiolipin synthase (CRLS1, Q9UJA2); CDP-diacylglycerol--glycerol-3-phosphate 3-phosphatidyltransferase, mitochondrial (PGS1, Q32NB8); Glycerol-3-phosphate acyltransferase 1, mitochondrial (GPAM, Q9HCL2); Glycerol-3-phosphate dehydrogenase [NAD(+)], cytoplasmic (GPD1, P21695); Phosphatidylglycerophosphatase and protein-tyrosine phosphatase 1 (PTPMT1, Q8WUK0); 1-acyl-sn-glycerol-3-phosphate acyltransferase epsilon (AGPAT5, Q9NUQ2)

## Metabolites
CDP-DG(i-12:0/i-22:0); CDP-DG(i-20:0/i-18:0); CL(i-12:0/i-22:0/i-20:0/i-18:0); Coenzyme A; Cytidine monophosphate; Cytidine triphosphate; Dihydroxyacetone phosphate; Glycerol 3-phosphate; Hydrogen Ion; Isodocosanoyl-CoA; Isododecanoyl-CoA; LPA(i-12:0/0:0); NAD; NADH; PA(i-12:0/i-22:0); PG(i-12:0/i-22:0); PGP(i-12:0/i-22:0); Phosphate; Pyrophosphate; Water

## Summary
Cardiolipin (CL) is an important component of the inner mitochondrial membrane where it constitutes about 20% of the total lipid composition. It is essential for the optimal function of numerous enzymes that are involved in mitochondrial energy metabolism. (Wikipedia) Cardiolipin biosynthesis occurs mainly in the mitochondria, but there also exists an alternative synthesis route for CDP-diacylglycerol that takes place in the endoplasmic reticulum. This second route may supplement this pathway. All membrane-localized enzymes are coloured dark green in the image. First, dihydroxyacetone phosphate (or glycerone phosphate) from glycolysis is used by the cytosolic enzyme glycerol-3-phosphate dehydrogenase [NAD(+)] to synthesize sn-glycerol 3-phosphate. Second, the mitochondrial outer membrane enzyme glycerol-3-phosphate acyltransferase esterifies an acyl-group to the sn-1 position of sn-glycerol 3-phosphate to form 1-acyl-sn-glycerol 3-phosphate (lysophosphatidic acid or LPA). Third, the enzyme 1-acyl-sn-glycerol-3-phosphate acyltransferase converts LPA into phosphatidic acid (PA or 1,2-diacyl-sn-glycerol 3-phosphate) by esterifying an acyl-group to the sn-2 position of the glycerol backbone. PA is then transferred to the inner mitochondrial membrane to continue cardiolipin synthesis. Fourth, magnesium-dependent phosphatidate cytidylyltransferase catalyzes the conversion of PA into CDP-diacylglycerol. Fifth, CDP-diacylglycerol--glycerol-3-phosphate 3-phosphatidyltransferase synthesizes phosphatidylglycerophosphate (PGP). Sixth, phosphatidylglycerophosphatase and protein-tyrosine phosphatase dephosphorylates PGP to form phosphatidylglycerol (PG). Last, cardiolipin synthase catalyzes the synthesis of cardiolipin by transferring a phosphatidyl group from a second CDP-diacylglycerol to PG. It requires a divalent metal cation cofactor. Newly synthesized cardiolipins undergo remodeling, a process carried out by the enzyme tafazzin. A mutated tafazzin gene disrupts this post-synthetic remodeling and causes Barth syndrome (BTHS), an X-linked human disease (PMID: 16973164). BTHS patients seem to lack acyl specificity and consequently, many potential cardiolipin species can exist (PMID: 16226238).

## References
PMID 16678169, PMID 21173190, PMID 22409430, PMID 18238778, PMID 16460752, PMID 24549054, PMID 7772607, PMID 14702039, PMID 17974005